L-glutamate degradation V (via hydroxyglutarate) in an organism or community that the file does not name
Subsystem of output_orthofinder_from_HS (PaulineGHG/aucomana), a genome-scale metabolic model of an organism or community that the file does not name. It holds 3 reactions and 6 genes.

1. acetyl-CoA acetyltransferase
   2 acetyl-CoA <=> CoA + acetoacetyl-CoA  (cytosol)
   Genes: (LF82_0613) or (LF82_0186) or (LF82_0618)

2. fatty oxidation complex, alpha subunit FadJ
   (S)-3-hydroxybutanoyl-CoA + NAD+ <=> acetoacetyl-CoA + NADH + H+  (cytosol)
   Genes: (LF82_0614) or (LF82_0619)

3. putative 2-hydroxyglutaryl-CoA dehydratase, D-component
   (R)-2-hydroxyglutaryl-CoA => (E)-glutaconyl-CoA + H2O  (cytosol)
   Genes: LF82_3487

Genes: LF82_0613, LF82_0186, LF82_0618, LF82_3487, LF82_0614, LF82_0619